Metabolic pathways - Plesiomonas shigelloides (part 4 of 8)
KEGG pathway pshi01100
Organism: Plesiomonas shigelloides (Prokaryotes > Bacteria > Enterobacteria > Plesiomonas)
Projected from a reference pathway through KEGG orthologs, so not all of it need apply to this organism.
Only part of this genome's gene assignments is listed here.

[NAD biosynthesis, aspartate => quinolinate => NAD (module M00115, complete in this genome)]
4. Nicotinate D-ribonucleotide <=> Deamino-NAD+. ATP + Nicotinate D-ribonucleotide <=> Diphosphate + Deamino-NAD+ (R03005, EC 2.7.7.18). Catalysed by nicotinate-nucleotide adenylyltransferase: nadD (SAMEA2665130_2240).
5. Deamino-NAD+ <=> NAD+. ATP + Deamino-NAD+ + L-Glutamine + H2O <=> AMP + Diphosphate + NAD+ + L-Glutamate (R00257, EC 6.3.5.1). Catalysed by NAD+ synthase (glutamine-hydrolysing): nadE (SAMEA2665130_0596).

[Pantothenate biosynthesis, valine/L-aspartate => pantothenate (module M00119, complete in this genome)]
1. L-Valine <=> 3-Methyl-2-oxobutanoic acid. Reaction R01214 (ilvE), as in step 5 of module M00019.
2. 3-Methyl-2-oxobutanoic acid <=> 2-Dehydropantoate. 5,10-Methylenetetrahydrofolate + 3-Methyl-2-oxobutanoic acid + H2O <=> Tetrahydrofolate + 2-Dehydropantoate (R01226, EC 2.1.2.11). Catalysed by 3-methyl-2-oxobutanoate hydroxymethyltransferase: panB (SAMEA2665130_0438).
3. 2-Dehydropantoate <=> (R)-Pantoate. (R)-Pantoate + NADP+ <=> 2-Dehydropantoate + NADPH + H+ (R02472, EC 1.1.1.169). Catalysed by 2-dehydropantoate 2-reductase: panE (SAMEA2665130_2279).
4. New starting compound: L-Aspartate <=> beta-Alanine. L-Aspartate <=> beta-Alanine + CO2 (R00489, EC 4.1.1.11). Catalysed by aspartate 1-decarboxylase: panD (SAMEA2665130_0436).
5. (R)-Pantoate + beta-Alanine <=> Pantothenate. ATP + (R)-Pantoate + beta-Alanine <=> AMP + Diphosphate + Pantothenate (R02473, EC 6.3.2.1). Catalysed by pantoate--beta-alanine ligase: panC (SAMEA2665130_0437).

[Coenzyme A biosynthesis, pantothenate => CoA (module M00120, complete in this genome)]
1. Pantothenate <=> D-4'-Phosphopantothenate. ATP + Pantothenate <=> ADP + D-4'-Phosphopantothenate (R03018, EC 2.7.1.33). Catalysed by type I pantothenate kinase: coaA (SAMEA2665130_2799).
2. D-4'-Phosphopantothenate <=> (R)-4'-Phosphopantothenoyl-L-cysteine. CTP + D-4'-Phosphopantothenate + L-Cysteine <=> CMP + Diphosphate + (R)-4'-Phosphopantothenoyl-L-cysteine (R04231, EC 6.3.2.5). Catalysed by phosphopantothenoylcysteine decarboxylase / phosphopantothenate---cysteine ligase: coaBC (SAMEA2665130_2901).
3. (R)-4'-Phosphopantothenoyl-L-cysteine <=> Pantetheine 4'-phosphate. (R)-4'-Phosphopantothenoyl-L-cysteine <=> Pantetheine 4'-phosphate + CO2 (R03269, EC 4.1.1.36). Catalysed by phosphopantothenoylcysteine decarboxylase / phosphopantothenate---cysteine ligase: coaBC.
4. Pantetheine 4'-phosphate <=> Dephospho-CoA. ATP + Pantetheine 4'-phosphate <=> Diphosphate + Dephospho-CoA (R03035, EC 2.7.7.3). Catalysed by pantetheine-phosphate adenylyltransferase: coaD (SAMEA2665130_2895).
5. Dephospho-CoA <=> CoA. ATP + Dephospho-CoA <=> ADP + CoA (R00130, EC 2.7.1.24). Catalysed by dephospho-CoA kinase: coaE (SAMEA2665130_0401).

[Biotin biosynthesis, pimeloyl-ACP/CoA => biotin (module M00123, complete in this genome)]
1. Pimeloyl-[acyl-carrier protein] <=> 8-Amino-7-oxononanoate. Pimeloyl-[acyl-carrier protein] + L-Alanine <=> 8-Amino-7-oxononanoate + Acyl-carrier protein + CO2 (R10124, EC 2.3.1.47). Catalysed by 8-amino-7-oxononanoate synthase: bioF (SAMEA2665130_1581).
2. New starting compound: Pimeloyl-CoA <=> 8-Amino-7-oxononanoate. Pimeloyl-CoA + L-Alanine <=> 8-Amino-7-oxononanoate + CoA + CO2 (R03210, EC 2.3.1.47). Catalysed by 8-amino-7-oxononanoate synthase: bioF.
3. 8-Amino-7-oxononanoate <=> 7,8-Diaminononanoate. S-Adenosyl-L-methionine + 8-Amino-7-oxononanoate <=> S-Adenosyl-4-methylthio-2-oxobutanoate + 7,8-Diaminononanoate (R03231, EC 2.6.1.62). Catalysed by adenosylmethionine---8-amino-7-oxononanoate aminotransferase: bioA (SAMEA2665130_1583).
4. 7,8-Diaminononanoate <=> Dethiobiotin. ATP + 7,8-Diaminononanoate + CO2 <=> ADP + Orthophosphate + Dethiobiotin (R03182, EC 6.3.3.3). Catalysed by dethiobiotin synthetase: bioD1 (SAMEA2665130_1579).
5. Dethiobiotin <=> Biotin. Dethiobiotin + Sulfur donor + 2 S-Adenosyl-L-methionine + 2 e- + 2 H+ <=> Biotin + 2 L-Methionine + 2 5'-Deoxyadenosine (R01078, EC 2.8.1.6). Catalysed by biotin synthase: bioB (SAMEA2665130_1582).

[Adenine ribonucleotide biosynthesis, IMP => ADP,ATP (module M00049, complete in this genome)]
1. IMP <=> N6-(1,2-Dicarboxyethyl)-AMP. GTP + IMP + L-Aspartate <=> GDP + Orthophosphate + N6-(1,2-Dicarboxyethyl)-AMP (R01135, EC 6.3.4.4). Catalysed by adenylosuccinate synthase: purA (SAMEA2665130_2733).
2. N6-(1,2-Dicarboxyethyl)-AMP <=> AMP. N6-(1,2-Dicarboxyethyl)-AMP <=> Fumarate + AMP (R01083, EC 4.3.2.2). Catalysed by adenylosuccinate lyase: purB.
3. AMP <=> ADP. ATP + AMP <=> 2 ADP (R00127, EC 2.7.4.3). Catalysed by adenylate kinase: adk (SAMEA2665130_2043).
4. ADP <=> ATP. ATP + NDP <=> ADP + Nucleoside triphosphate (R00331, EC 2.7.4.6). Catalysed by nucleoside-diphosphate kinase: ndk.

[CMP-KDO biosynthesis, ribulose-5P => CMP-KDO (module M00063, complete in this genome)]
1. D-Ribulose 5-phosphate <=> D-Arabinose 5-phosphate. D-Arabinose 5-phosphate <=> D-Ribulose 5-phosphate (R01530, EC 5.3.1.13). Catalysed by arabinose-5-phosphate isomerase: kdsD (SAMEA2665130_0354).
2. D-Arabinose 5-phosphate <=> 3-Deoxy-D-manno-octulosonate 8-phosphate. 3-Deoxy-D-manno-octulosonate 8-phosphate + Orthophosphate <=> Phosphoenolpyruvate + D-Arabinose 5-phosphate + H2O (R03254, EC 2.5.1.55). Catalysed by 2-dehydro-3-deoxyphosphooctonate aldolase (KDO 8-P synthase): kdsA (SAMEA2665130_1009).
3. 3-Deoxy-D-manno-octulosonate 8-phosphate <=> 3-Deoxy-D-manno-octulosonate. 3-Deoxy-D-manno-octulosonate 8-phosphate + H2O <=> 3-Deoxy-D-manno-octulosonate + Orthophosphate (R03350, EC 3.1.3.45). Catalysed by 3-deoxy-D-manno-octulosonate 8-phosphate phosphatase (KDO 8-P phosphatase): kdsC (SAMEA2665130_0353).
4. 3-Deoxy-D-manno-octulosonate <=> CMP-3-deoxy-D-manno-octulosonate. CTP + 3-Deoxy-D-manno-octulosonate <=> Diphosphate + CMP-3-deoxy-D-manno-octulosonate (R03351, EC 2.7.7.38). Catalysed by 3-deoxy-manno-octulosonate cytidylyltransferase (CMP-KDO synthetase): kdsB (SAMEA2665130_1232).

[C1-unit interconversion, prokaryotes (module M00140, complete in this genome)]
1. Tetrahydrofolate <=> 5,10-Methylenetetrahydrofolate. 5,10-Methylenetetrahydrofolate + Glycine + H2O <=> Tetrahydrofolate + L-Serine (R00945, EC 2.1.2.1). Catalysed by glycine hydroxymethyltransferase: glyA (SAMEA2665130_0598).
2. 5,10-Methylenetetrahydrofolate <=> 5,10-Methenyltetrahydrofolate. 5,10-Methylenetetrahydrofolate + NADP+ <=> 5,10-Methenyltetrahydrofolate + NADPH (R01220, EC 1.5.1.5). Catalysed by methylenetetrahydrofolate dehydrogenase (NADP+) / methenyltetrahydrofolate cyclohydrolase: folD (SAMEA2665130_0954).
3. 5,10-Methenyltetrahydrofolate <=> 10-Formyltetrahydrofolate. 5,10-Methenyltetrahydrofolate + H2O <=> 10-Formyltetrahydrofolate + H+ (R01655, EC 3.5.4.9). Catalysed by methylenetetrahydrofolate dehydrogenase (NADP+) / methenyltetrahydrofolate cyclohydrolase: folD.
4. 10-Formyltetrahydrofolate <=> Tetrahydrofolate. Tetrahydrofolate + Formate + ATP <=> ADP + Orthophosphate + 10-Formyltetrahydrofolate (R00943, EC 6.3.4.3). Catalysed by formate--tetrahydrofolate ligase: fhs (SAMEA2665130_1161).

[Entner-Doudoroff pathway, glucose-6P => glyceraldehyde-3P + pyruvate (module M00008, complete in this genome)]
1. beta-D-Glucose 6-phosphate <=> D-Glucono-1,5-lactone 6-phosphate. Reaction R02736 (zwf), as in step 1 of module M00004.
2. D-Glucono-1,5-lactone 6-phosphate <=> 6-Phospho-D-gluconate. Reaction R02035 (pgl), as in step 2 of module M00004.
3. 6-Phospho-D-gluconate <=> 2-Dehydro-3-deoxy-6-phospho-D-gluconate. 6-Phospho-D-gluconate <=> 2-Dehydro-3-deoxy-6-phospho-D-gluconate + H2O (R02036, EC 4.2.1.12). Catalysed by phosphogluconate dehydratase: ilvD_2 (SAMEA2665130_1207).
4. 2-Dehydro-3-deoxy-6-phospho-D-gluconate <=> D-Glyceraldehyde 3-phosphate + Pyruvate (R05605, EC 4.1.2.14). Catalysed by 2-dehydro-3-deoxyphosphogluconate aldolase / (4S)-4-hydroxy-2-oxoglutarate aldolase: eda (SAMEA2665130_1206).

[Assimilatory sulfate reduction, sulfate => H2S (module M00176, complete in this genome)]
1. Sulfate <=> Adenylyl sulfate. ATP + Sulfate <=> Diphosphate + Adenylyl sulfate (R00529, EC 2.7.7.4). Catalysed by sulfate adenylyltransferase subunit 1: cysN (SAMEA2665130_2705); sulfate adenylyltransferase subunit 2: cysD (SAMEA2665130_2706).
2. Adenylyl sulfate <=> 3'-Phosphoadenylyl sulfate. ATP + Adenylyl sulfate <=> ADP + 3'-Phosphoadenylyl sulfate (R00509, EC 2.7.1.25). Catalysed by adenylylsulfate kinase: cysC (SAMEA2665130_2704).
3. 3'-Phosphoadenylyl sulfate <=> Sulfite. Thioredoxin + 3'-Phosphoadenylyl sulfate <=> Thioredoxin disulfide + Sulfite + Adenosine 3',5'-bisphosphate (R02021, EC 1.8.4.8). Catalysed by phosphoadenosine phosphosulfate reductase: cysH (SAMEA2665130_2712).
4. Sulfite <=> Hydrogen sulfide. Hydrogen sulfide + 3 NADP+ + 3 H2O <=> Sulfite + 3 NADPH + 3 H+ (R00858, EC 1.8.1.2). Catalysed by sulfite reductase (NADPH) flavoprotein alpha-component: cysJ (SAMEA2665130_2714); sulfite reductase (NADPH) hemoprotein beta-component: cysI (SAMEA2665130_2713).

[Glycine cleavage system (module M00621, complete in this genome)]
1. Glycine + Lipoylprotein <=> [Protein]-S8-aminomethyldihydrolipoyllysine + CO2 (R03425, EC 1.4.4.2). Catalysed by glycine cleavage system P protein (glycine dehydrogenase): gcvP (SAMEA2665130_2375).
2. [Protein]-S8-aminomethyldihydrolipoyllysine + Tetrahydrofolate <=> Dihydrolipoylprotein + 5,10-Methylenetetrahydrofolate + Ammonia (R04125, EC 2.1.2.10). Catalysed by glycine cleavage system T protein (aminomethyltransferase): gcvT (SAMEA2665130_2377).
3. Dihydrolipoylprotein <=> Lipoylprotein. Dihydrolipoylprotein + NAD+ <=> Lipoylprotein + NADH + H+ (R03815, EC 1.8.1.4). Catalysed by dihydrolipoyl dehydrogenase: lpdA, lpd.
4. From the substrate of step 2: Glycine + Tetrahydrofolate <=> Ammonia + 5,10-Methylenetetrahydrofolate. Glycine + Tetrahydrofolate + NAD+ <=> 5,10-Methylenetetrahydrofolate + Ammonia + CO2 + NADH + H+ (R01221, EC 1.4.1.27). Catalysed by glycine cleavage system P protein (glycine dehydrogenase): gcvP; dihydrolipoyl dehydrogenase: lpdA, lpd; glycine cleavage system T protein (aminomethyltransferase): gcvT; glycine cleavage system H protein: gcvH (SAMEA2665130_2376).

[Leucine biosynthesis, 2-oxoisovalerate => 2-oxoisocaproate (module M00432, complete in this genome)]
1. 3-Methyl-2-oxobutanoic acid + Acetyl-CoA <=> alpha-Isopropylmalate. alpha-Isopropylmalate + CoA <=> Acetyl-CoA + 3-Methyl-2-oxobutanoic acid + H2O (R01213, EC 2.3.3.13). Catalysed by 2-isopropylmalate synthase: leuA (SAMEA2665130_2653).
2. alpha-Isopropylmalate => (2R,3S)-3-Isopropylmalate. alpha-Isopropylmalate <=> 2-Isopropylmaleate + H2O (R03968, EC 4.2.1.33). Catalysed by 3-isopropylmalate/(R)-2-methylmalate dehydratase large subunit: leuC (SAMEA2665130_2655); 3-isopropylmalate/(R)-2-methylmalate dehydratase small subunit: leuD1 (SAMEA2665130_2656). Then: (2R,3S)-3-Isopropylmalate <=> 2-Isopropylmaleate + H2O (R04001, EC 4.2.1.33). Catalysed by 3-isopropylmalate/(R)-2-methylmalate dehydratase large subunit: leuC; 3-isopropylmalate/(R)-2-methylmalate dehydratase small subunit: leuD1.
3. (2R,3S)-3-Isopropylmalate <=> 4-Methyl-2-oxopentanoate. (2R,3S)-3-Isopropylmalate + NAD+ <=> (2S)-2-Isopropyl-3-oxosuccinate + NADH + H+ (R04426, EC 1.1.1.85). Catalysed by 3-isopropylmalate dehydrogenase: leuB (SAMEA2665130_2654). Then: 4-Methyl-2-oxopentanoate + CO2 <=> (2S)-2-Isopropyl-3-oxosuccinate (R01652). Non-enzymatic.

[Fatty acid biosynthesis, initiation (module M00082, complete in this genome)]
1. Acetyl-CoA <=> Malonyl-CoA. ATP + Acetyl-CoA + HCO3- <=> ADP + Orthophosphate + Malonyl-CoA (R00742, EC 6.4.1.2). Catalysed by acetyl-CoA carboxylase, biotin carboxylase subunit: accC (SAMEA2665130_0329); acetyl-CoA carboxylase carboxyl transferase subunit alpha: accA (SAMEA2665130_2474); acetyl-CoA carboxylase carboxyl transferase subunit beta: accD (SAMEA2665130_0936); acetyl-CoA carboxylase biotin carboxyl carrier protein: accB (SAMEA2665130_0330).
2. Malonyl-CoA <=> Malonyl-[acyl-carrier protein]. Malonyl-CoA + Acyl-carrier protein <=> CoA + Malonyl-[acyl-carrier protein] (R01626, EC 2.3.1.39). Catalysed by [acyl-carrier-protein] S-malonyltransferase: fabD (SAMEA2665130_1847).
3. From the substrate of step 1: Acetyl-CoA <=> Acetyl-[acyl-carrier protein]. Reaction R01624.
4. Acetyl-[acyl-carrier protein] + Malonyl-[acyl-carrier protein] <=> Acetoacetyl-[acp]. Reaction R04355 (fabB, fabF), as in step 1 of module M00083.
- Alternative to steps 3-4: Acetyl-CoA + Malonyl-[acyl-carrier protein] <=> Acetoacetyl-[acp]. Acetyl-CoA + Malonyl-[acyl-carrier protein] <=> Acetoacetyl-[acp] + CoA + CO2 (R10707, EC 2.3.1.180). Catalysed by 3-oxoacyl-[acyl-carrier-protein] synthase III: fabH_2 (SAMEA2665130_1848).

[dTDP-L-Rha biosynthesis, Glc-1P => dTDP-L-Rha (module M00793, complete in this genome)]
1. D-Glucose 1-phosphate <=> dTDP-glucose. dTTP + D-Glucose 1-phosphate <=> Diphosphate + dTDP-glucose (R02328, EC 2.7.7.24). Catalysed by glucose-1-phosphate thymidylyltransferase: rmlA2 (SAMEA2665130_3010).
2. dTDP-glucose <=> dTDP-4-oxo-6-deoxy-D-glucose. dTDP-glucose <=> dTDP-4-oxo-6-deoxy-D-glucose + H2O (R06513, EC 4.2.1.46). Catalysed by dTDP-glucose 4,6-dehydratase: rffG_2 (SAMEA2665130_3011).
3. dTDP-4-oxo-6-deoxy-D-glucose <=> dTDP-4-dehydro-beta-L-rhamnose (R06514, EC 5.1.3.13). Catalysed by dTDP-4-dehydrorhamnose 3,5-epimerase: rmlC (SAMEA2665130_0123).
4. dTDP-4-dehydro-beta-L-rhamnose <=> dTDP-L-rhamnose. dTDP-L-rhamnose + NADP+ <=> dTDP-4-dehydro-beta-L-rhamnose + NADPH + H+ (R02777, EC 1.1.1.133). Catalysed by dTDP-4-dehydrorhamnose reductase: rfbD (SAMEA2665130_0124).

[Lipoic acid biosynthesis, plants and bacteria, octanoyl-ACP => dihydrolipoyl-E2/H (module M00881, complete in this genome)]
1. Octanoyl-[acp] <=> [Lipoyl-carrier protein E2]-N6-octanoyl-L-lysine. Octanoyl-[acp] + Lipoyl-carrier protein E2 <=> [Lipoyl-carrier protein E2]-N6-octanoyl-L-lysine + Acyl-carrier protein (R12427, EC 2.3.1.181). Catalysed by lipoyl(octanoyl) transferase: lipB (SAMEA2665130_2248).
2. [Lipoyl-carrier protein E2]-N6-octanoyl-L-lysine <=> Enzyme N6-(dihydrolipoyl)lysine. [Lipoyl-carrier protein E2]-N6-octanoyl-L-lysine + [Fe-S] cluster scaffold protein carrying a [4Fe-4S]2+ cluster + 2 S-Adenosyl-L-methionine + 2 Reduced [2Fe-2S] ferredoxin + 8 H+ <=> Enzyme N6-(dihydrolipoyl)lysine + [Fe-S] cluster scaffold protein + 2 Hydrogen sulfide + 4 Fe2+ + 2 L-Methionine + 2 5'-Deoxyadenosine + 2 Oxidized [2Fe-2S] ferredoxin (R12423, EC 2.8.1.8). Catalysed by lipoyl synthase: lipA (SAMEA2665130_2249).
3. From the substrate of step 1: Octanoyl-[acp] <=> [Glycine cleavage system H]-N6-octanoyl-L-lysine. Octanoyl-[acp] + Glycine cleavage system H <=> [Glycine cleavage system H]-N6-octanoyl-L-lysine + Acyl-carrier protein (R12428, EC 2.3.1.181). Catalysed by lipoyl(octanoyl) transferase: lipB.
4. [Glycine cleavage system H]-N6-octanoyl-L-lysine <=> Dihydrolipoylprotein. [Glycine cleavage system H]-N6-octanoyl-L-lysine + [Fe-S] cluster scaffold protein carrying a [4Fe-4S]2+ cluster + 2 S-Adenosyl-L-methionine + 2 Reduced [2Fe-2S] ferredoxin + 8 H+ <=> Dihydrolipoylprotein + [Fe-S] cluster scaffold protein + 2 Hydrogen sulfide + 4 Fe2+ + 2 L-Methionine + 2 5'-Deoxyadenosine + 2 Oxidized [2Fe-2S] ferredoxin (R12424, EC 2.8.1.8). Catalysed by lipoyl synthase: lipA.

[UDP-GalNAcA biosynthesis, UDP-GlcNAc => UDP-GalNAcA (module M01036, complete in this genome)]
1. UDP-N-acetyl-alpha-D-glucosamine <=> UDP-N-acetyl-2-amino-2-deoxy-D-glucuronate. UDP-N-acetyl-alpha-D-glucosamine + 2 NAD+ + H2O <=> UDP-N-acetyl-2-amino-2-deoxy-D-glucuronate + 2 NADH + 2 H+ (R00421, EC 1.1.1.136). Catalysed by UDP-N-acetyl-D-glucosamine/UDP-N-acetyl-D-galactosamine dehydrogenase: tuaD_1 (SAMEA2665130_0110).
2. UDP-N-acetyl-2-amino-2-deoxy-D-glucuronate <=> UDP-N-acetyl-D-galactosaminuronic acid (R08706, EC 5.1.3.45). Catalysed by UDP-N-acetylglucosamine/UDP-N-acetyl-alpha-D-glucosaminouronate 4-epimerase: strE (SAMEA2665130_0111).
3. From the substrate of step 1: UDP-N-acetyl-alpha-D-glucosamine <=> UDP-N-acetyl-D-galactosamine (R00418, EC 5.1.3.7). Catalysed by UDP-N-acetylglucosamine/UDP-N-acetyl-alpha-D-glucosaminouronate 4-epimerase: strE.
4. UDP-N-acetyl-D-galactosamine <=> UDP-N-acetyl-D-galactosaminuronic acid. UDP-N-acetyl-D-galactosamine + 2 NAD+ + H2O <=> UDP-N-acetyl-D-galactosaminuronic acid + 2 NADH + 2 H+ (R06894, EC 1.1.1.-). Catalysed by UDP-N-acetyl-D-glucosamine/UDP-N-acetyl-D-galactosamine dehydrogenase: tuaD_1.

[dTDP-D-Fuc4NAc biosynthesis, Glc-1P => dTDP-D-Fuc4NAc (module M01025, complete in this genome)]
1. D-Glucose 1-phosphate <=> dTDP-glucose. Reaction R02328 (rmlA2), as in step 1 of module M00793.
2. dTDP-glucose <=> dTDP-4-oxo-6-deoxy-D-glucose. Reaction R06513 (rffG_2), as in step 2 of module M00793.
3. dTDP-4-oxo-6-deoxy-D-glucose <=> dTDP-4-amino-4,6-dideoxy-D-galactose. dTDP-4-amino-4,6-dideoxy-D-galactose + 2-Oxoglutarate <=> dTDP-4-oxo-6-deoxy-D-glucose + L-Glutamate (R04438, EC 2.6.1.59). Catalysed by dTDP-4-amino-4,6-dideoxygalactose transaminase: arnB_3 (SAMEA2665130_3008).
4. dTDP-4-amino-4,6-dideoxy-D-galactose <=> dTDP-4-acetamido-4,6-dideoxy-alpha-D-galactose. Acetyl-CoA + dTDP-4-amino-4,6-dideoxy-D-galactose <=> CoA + dTDP-4-acetamido-4,6-dideoxy-alpha-D-galactose (R10142, EC 2.3.1.210). Catalysed by dTDP-4-amino-4,6-dideoxy-D-galactose acyltransferase: SAMEA2665130_3009.

[Serine biosynthesis, glycerate-3P => serine (module M00020, complete in this genome)]
1. 3-Phospho-D-glycerate <=> 3-Phosphonooxypyruvate. 3-Phospho-D-glycerate + NAD+ <=> 3-Phosphonooxypyruvate + NADH + H+ (R01513, EC 1.1.1.95). Catalysed by D-3-phosphoglycerate dehydrogenase / 2-oxoglutarate reductase: serA (SAMEA2665130_2388).
2. 3-Phosphonooxypyruvate <=> O-Phospho-L-serine. O-Phospho-L-serine + 2-Oxoglutarate <=> 3-Phosphonooxypyruvate + L-Glutamate (R04173, EC 2.6.1.52). Catalysed by phosphoserine aminotransferase: serC.
3. O-Phospho-L-serine <=> L-Serine. O-Phospho-L-serine + H2O <=> L-Serine + Orthophosphate (R00582, EC 3.1.3.3). Catalysed by phosphoserine phosphatase: serB_1 (SAMEA2665130_0521).

[Proline biosynthesis, glutamate => proline (module M00015, complete in this genome)]
1. L-Glutamate <=> L-Glutamyl 5-phosphate. ATP + L-Glutamate <=> ADP + L-Glutamyl 5-phosphate (R00239, EC 2.7.2.11). Catalysed by glutamate 5-kinase: proB (SAMEA2665130_2254).
2. L-Glutamyl 5-phosphate <=> L-Glutamate 5-semialdehyde. L-Glutamate 5-semialdehyde + Orthophosphate + NADP+ <=> L-Glutamyl 5-phosphate + NADPH + H+ (R03313, EC 1.2.1.41). Catalysed by glutamate-5-semialdehyde dehydrogenase: proA (SAMEA2665130_2253).
3. L-Glutamate 5-semialdehyde <=> (S)-1-Pyrroline-5-carboxylate. L-Glutamate 5-semialdehyde <=> (S)-1-Pyrroline-5-carboxylate + H2O (R03314). Non-enzymatic.
4. (S)-1-Pyrroline-5-carboxylate <=> L-Proline. L-Proline + NADP+ <=> (S)-1-Pyrroline-5-carboxylate + NADPH + H+ (R01251, EC 1.5.1.2). Catalysed by pyrroline-5-carboxylate reductase: proC (SAMEA2665130_2513).

[Phosphatidylethanolamine (PE) biosynthesis, PA => PS => PE (module M00093, complete in this genome)]
1. Phosphatidate <=> CDP-diacylglycerol. CTP + Phosphatidate <=> Diphosphate + CDP-diacylglycerol (R01799, EC 2.7.7.41). Catalysed by phosphatidate cytidylyltransferase: cdsA (SAMEA2665130_2484).
2. CDP-diacylglycerol <=> Phosphatidylserine. CDP-diacylglycerol + L-Serine <=> CMP + Phosphatidylserine (R01800, EC 2.7.8.8). Catalysed by CDP-diacylglycerol---serine O-phosphatidyltransferase: pssA (SAMEA2665130_0604).
3. Phosphatidylserine <=> Phosphatidylethanolamine. Phosphatidylserine <=> Phosphatidylethanolamine + CO2 (R02055, EC 4.1.1.65). Catalysed by phosphatidylserine decarboxylase: psd (SAMEA2665130_2751).

[Arginine biosynthesis, ornithine => arginine (module M00844, complete in this genome)]
1. Carbamoyl phosphate + L-Ornithine <=> L-Citrulline. Carbamoyl phosphate + L-Ornithine <=> Orthophosphate + L-Citrulline (R01398, EC 2.1.3.3). Catalysed by ornithine carbamoyltransferase: argF (SAMEA2665130_0480).
2. L-Citrulline + L-Aspartate <=> N-(L-Arginino)succinate. ATP + L-Citrulline + L-Aspartate <=> AMP + Diphosphate + N-(L-Arginino)succinate (R01954, EC 6.3.4.5). Catalysed by argininosuccinate synthase: argG (SAMEA2665130_2836).
3. N-(L-Arginino)succinate <=> L-Arginine + Fumarate. N-(L-Arginino)succinate <=> Fumarate + L-Arginine (R01086, EC 4.3.2.1). Catalysed by argininosuccinate lyase: argH (SAMEA2665130_2835).

[Cysteine biosynthesis, serine => cysteine (module M00021, complete in this genome)]
1. L-Serine <=> O-Acetyl-L-serine. L-Serine + Acetyl-CoA <=> O-Acetyl-L-serine + CoA (R00586, EC 2.3.1.30). Catalysed by serine O-acetyltransferase: cysE (SAMEA2665130_2872).
2. O-Acetyl-L-serine + Hydrogen sulfide <=> L-Cysteine. O-Acetyl-L-serine + Hydrogen sulfide <=> L-Cysteine + Acetate (R00897, EC 2.5.1.47). Catalysed by cysteine synthase: cysK (SAMEA2665130_0710), cysM (SAMEA2665130_2026).

[Glutathione biosynthesis, glutamate => glutathione (module M00118, complete in this genome)]
1. L-Glutamate <=> gamma-L-Glutamyl-L-cysteine. ATP + L-Glutamate + L-Cysteine <=> ADP + Orthophosphate + gamma-L-Glutamyl-L-cysteine (R00894, EC 6.3.2.2). Catalysed by glutamate---cysteine ligase: gshA (SAMEA2665130_2321).
2. gamma-L-Glutamyl-L-cysteine <=> Glutathione. ATP + gamma-L-Glutamyl-L-cysteine + Glycine <=> ADP + Orthophosphate + Glutathione (R00497, EC 6.3.2.3). Catalysed by glutathione synthase: gshB (SAMEA2665130_2506).

[Phosphate acetyltransferase-acetate kinase pathway, acetyl-CoA => acetate (module M00579, complete in this genome)]
1. Acetyl-CoA <=> Acetyl phosphate. Acetyl-CoA + Orthophosphate <=> CoA + Acetyl phosphate (R00230, EC 2.3.1.8). Catalysed by phosphate acetyltransferase: pta (SAMEA2665130_2021).
2. Acetyl phosphate <=> Acetate. ATP + Acetate <=> ADP + Acetyl phosphate (R00315, EC 2.7.2.1). Catalysed by acetate kinase: ackA (SAMEA2665130_2020).

[UDP-D-FucNAc4N biosynthesis, UDP-GlcNAc => UDP-D-FucNAc4N (module M01037, complete in this genome)]
1. UDP-N-acetyl-alpha-D-glucosamine <=> UDP-2-acetamido-4-dehydro-2,6-dideoxyglucose. UDP-N-acetyl-alpha-D-glucosamine <=> UDP-2-acetamido-4-dehydro-2,6-dideoxyglucose + H2O (R10266, EC 4.2.1.135). Catalysed by UDP-N-acetylglucosamine 4,6-dehydratase: capD_1 (SAMEA2665130_0118).
2. UDP-2-acetamido-4-dehydro-2,6-dideoxyglucose <=> UDP-2-acetamido-4-amino-2,4,6-trideoxy-D-galactose (R13087). Catalysed by UDP-4-amino-4-deoxy-L-arabinose-oxoglutarate aminotransferase: arnB_1 (SAMEA2665130_0116).

[UDP-GlcA/GalA biosynthesis, UDP-Glc => UDP-GlcA => UDP-GalA (module M00999, complete in this genome)]
1. UDP-glucose <=> UDP-glucuronate. UDP-glucose + H2O + 2 NAD+ <=> UDP-glucuronate + 2 NADH + 2 H+ (R00286, EC 1.1.1.22). Catalysed by UDPglucose 6-dehydrogenase: tuaD_2 (SAMEA2665130_2083).
2. UDP-glucuronate <=> UDP-D-galacturonate (R01385, EC 5.1.3.6). Catalysed by UDP-glucuronate 4-epimerase: rffG_1 (SAMEA2665130_2082).

[UDP-ManNAcA biosynthesis, UDP-GlcNAc => UDP-ManNAcA (module M01014, complete in this genome)]
1. UDP-N-acetyl-alpha-D-glucosamine <=> UDP-N-acetyl-D-mannosamine (R00420, EC 5.1.3.14). Catalysed by UDP-N-acetylglucosamine 2-epimerase (non-hydrolysing): wecB (SAMEA2665130_3013).
2. UDP-N-acetyl-D-mannosamine <=> UDP-N-acetyl-D-mannosaminouronate. UDP-N-acetyl-D-mannosamine + 2 NAD+ + H2O <=> UDP-N-acetyl-D-mannosaminouronate + 2 NADH + 2 H+ (R03317, EC 1.1.1.336). Catalysed by UDP-N-acetyl-D-mannosaminuronic acid dehydrogenase: ywqF (SAMEA2665130_3012).

[Reductive pentose phosphate cycle (Calvin cycle) (module M00165, partly present)]
1. CO2 + D-Ribulose 1,5-bisphosphate <=> 3-Phospho-D-glycerate. Reaction R00024.
2. 3-Phospho-D-glycerate <=> 3-Phospho-D-glyceroyl phosphate. Reaction R01512 (pgk), as in step 4 of module M00003.
3. 3-Phospho-D-glyceroyl phosphate <=> D-Glyceraldehyde 3-phosphate. Reaction R01061 (gapA), as in step 5 of module M00003.
4. D-Glyceraldehyde 3-phosphate <=> Glycerone phosphate. Reaction R01015 (tpiA), as in step 6 of module M00003.
5. D-Glyceraldehyde 3-phosphate + Glycerone phosphate <=> D-Fructose 1,6-bisphosphate. Reaction R01068 (fbaA), as in step 7 of module M00003.
6. D-Fructose 1,6-bisphosphate <=> D-Fructose 6-phosphate. Reaction R00762 (glpX, fbp), as in step 8 of module M00003.
7. D-Fructose 6-phosphate + D-Glyceraldehyde 3-phosphate <=> D-Erythrose 4-phosphate + D-Xylulose 5-phosphate. Reaction R01067 (tktA), as in step 8 of module M00004.
8. D-Erythrose 4-phosphate + Glycerone phosphate <=> Sedoheptulose 1,7-bisphosphate. Sedoheptulose 1,7-bisphosphate <=> Glycerone phosphate + D-Erythrose 4-phosphate (R01829, EC 4.1.2.13). Catalysed by fructose-bisphosphate aldolase, class II: fbaA.
9. From the product of step 7: D-Erythrose 4-phosphate + D-Fructose 6-phosphate <=> Sedoheptulose 7-phosphate + D-Glyceraldehyde 3-phosphate. Reaction R08575 (tal), as in step 7 of module M00004.
10. From the product of step 8: Sedoheptulose 1,7-bisphosphate <=> Sedoheptulose 7-phosphate. Reaction R01845.
11. Sedoheptulose 7-phosphate + D-Glyceraldehyde 3-phosphate <=> D-Ribose 5-phosphate + D-Xylulose 5-phosphate. Reaction R01641 (tktA), as in step 6 of module M00004.
12. D-Ribose 5-phosphate <=> D-Ribulose 5-phosphate. Reaction R01056 (rpiA), as in step 5 of module M00004.
13. From the product of step 11: D-Xylulose 5-phosphate <=> D-Ribulose 5-phosphate. Reaction R01529 (rpe), as in step 4 of module M00004.
14. D-Ribulose 5-phosphate <=> D-Ribulose 1,5-bisphosphate. ATP + D-Ribulose 5-phosphate <=> ADP + D-Ribulose 1,5-bisphosphate (R01523, EC 2.7.1.19). Catalysed by phosphoribulokinase: cfxP (SAMEA2665130_0256).

[Glycolysis (Embden-Meyerhof pathway), glucose => pyruvate (module M00001, partly present)]
1. alpha-D-Glucose <=> alpha-D-Glucose 6-phosphate. Reaction R01786 or R02189 or R09085.
2. alpha-D-Glucose 6-phosphate <=> D-Fructose 6-phosphate. Reaction R13199 (pgi), as in step 9 of module M00004.
3. D-Fructose 6-phosphate <=> D-Fructose 1,6-bisphosphate. ATP + D-Fructose 6-phosphate <=> ADP + D-Fructose 1,6-bisphosphate (R00756, EC 2.7.1.11). Catalysed by 6-phosphofructokinase 1: pfkA (SAMEA2665130_2866); 6-phosphofructokinase 2: pfkB (SAMEA2665130_1449).
4. D-Fructose 1,6-bisphosphate <=> Glycerone phosphate + D-Glyceraldehyde 3-phosphate. Reaction R01068 (fbaA), as in step 7 of module M00003.
5. Glycerone phosphate <=> D-Glyceraldehyde 3-phosphate. Reaction R01015 (tpiA), as in step 6 of module M00003.
6. D-Glyceraldehyde 3-phosphate <=> 3-Phospho-D-glyceroyl phosphate. Reaction R01061 (gapA), as in step 5 of module M00003.
7. 3-Phospho-D-glyceroyl phosphate <=> 3-Phospho-D-glycerate. Reaction R01512 (pgk), as in step 4 of module M00003.
8. 3-Phospho-D-glycerate <=> 2-Phospho-D-glycerate. Reaction R01518 (gpmI, SAMEA2665130_0530), as in step 3 of module M00003.
9. 2-Phospho-D-glycerate <=> Phosphoenolpyruvate. Reaction R00658 (eno), as in step 2 of module M00003.
10. Phosphoenolpyruvate <=> Pyruvate. ATP + Pyruvate <=> ADP + Phosphoenolpyruvate (R00200, EC 2.7.1.40). Catalysed by pyruvate kinase: pykF (SAMEA2665130_1880), pykA (SAMEA2665130_2176).

[Reductive citrate cycle (Arnon-Buchanan cycle) (module M00173, partly present)]
1. Acetyl-CoA <=> Pyruvate. Reaction R01196 or R10866.
2. Pyruvate <=> Phosphoenolpyruvate. ATP + Pyruvate + H2O <=> AMP + Phosphoenolpyruvate + Orthophosphate (R00199, EC 2.7.9.2). Catalysed by pyruvate, water dikinase: ppsA (SAMEA2665130_1684).
3. Phosphoenolpyruvate <=> Oxaloacetate. Orthophosphate + Oxaloacetate <=> H2O + Phosphoenolpyruvate + CO2 (R00345, EC 4.1.1.31). Catalysed by phosphoenolpyruvate carboxylase: ppc (SAMEA2665130_2840).
4. Oxaloacetate <=> (S)-Malate. Reaction R00342 (mdh), as in step 10 of module M00009.
5. (S)-Malate <=> Fumarate. Reaction R01082 (fumB), as in step 9 of module M00009.
6. Fumarate <=> Succinate. Reaction R02164 (sdhA, sdhB, sdhC, sdhD, frdA, frdB, frdC, frdD), as in step 8 of module M00009.
7. Succinate <=> Succinyl-CoA. Reaction R00405 (sucD, sucC), as in step 7 of module M00009.
8. Succinyl-CoA <=> 2-Oxoglutarate. Reaction R01197.
9. 2-Oxoglutarate <=> Isocitrate. Reaction R00267 (icd), as in step 3 of module M00009.
10. Isocitrate <=> cis-Aconitate. Reaction R01900 (acnB), as in step 2 of module M00009.
11. cis-Aconitate <=> Citrate. Reaction R01325 (acnB), as in step 2 of module M00009.
12. Citrate <=> (3S)-Citryl-CoA. Reaction R01322.
13. (3S)-Citryl-CoA <=> Oxaloacetate + Acetyl-CoA. Reaction R00354.

[C5 isoprenoid biosynthesis, non-mevalonate pathway (module M00096, partly present)]
1. D-Glyceraldehyde 3-phosphate + Pyruvate <=> 1-Deoxy-D-xylulose 5-phosphate. Pyruvate + D-Glyceraldehyde 3-phosphate <=> 1-Deoxy-D-xylulose 5-phosphate + CO2 (R05636, EC 2.2.1.7). Catalysed by 1-deoxy-D-xylulose-5-phosphate synthase: dxs (SAMEA2665130_2286).
2. 1-Deoxy-D-xylulose 5-phosphate <=> 2-C-Methyl-D-erythritol 4-phosphate. 2-C-Methyl-D-erythritol 4-phosphate + NADP+ <=> 1-Deoxy-D-xylulose 5-phosphate + NADPH + H+ (R05688, EC 1.1.1.267). Catalysed by 1-deoxy-D-xylulose-5-phosphate reductoisomerase: dxr (SAMEA2665130_2486).
3. 2-C-Methyl-D-erythritol 4-phosphate <=> 4-(Cytidine 5'-diphospho)-2-C-methyl-D-erythritol. 2-C-Methyl-D-erythritol 4-phosphate + CTP <=> 4-(Cytidine 5'-diphospho)-2-C-methyl-D-erythritol + Diphosphate (R05633, EC 2.7.7.60). Catalysed by 2-C-methyl-D-erythritol 4-phosphate cytidylyltransferase: ispD (SAMEA2665130_2347).
4. 4-(Cytidine 5'-diphospho)-2-C-methyl-D-erythritol <=> 2-Phospho-4-(cytidine 5'-diphospho)-2-C-methyl-D-erythritol. 4-(Cytidine 5'-diphospho)-2-C-methyl-D-erythritol + ATP <=> 2-Phospho-4-(cytidine 5'-diphospho)-2-C-methyl-D-erythritol + ADP (R05634, EC 2.7.1.148). Catalysed by 4-diphosphocytidyl-2-C-methyl-D-erythritol kinase: ispE (SAMEA2665130_1002).
